# Cardiolipin Biosynthesis CL(18:4(6Z,9Z,12Z,15Z)/20:4(5Z,8Z,11Z,14Z)/18:0/22:6(4Z,7Z,10Z,13Z,16Z,19Z)) (SMP0335591, PW341326)

Organism: Mus musculus
Category: Metabolite Pathway / Metabolic
Propagated by homology from PW251769

## Reactions among these elements
1. Dihydroxyacetone phosphate + NADH => Glycerol 3-phosphate + NAD; catalysed by Glycerol-3-phosphate dehydrogenase [NAD(+)], cytoplasmic (Gpd1)
2. Stearidonoyl-CoA + Glycerol 3-phosphate => Coenzyme A + LysoPA(18:4(6Z,9Z,12Z,15Z)/0:0); catalysed by Glycerol-3-phosphate acyltransferase (Gpam)
3. LysoPA(18:4(6Z,9Z,12Z,15Z)/0:0) + Arachidonyl-CoA => Coenzyme A + PA(18:4(6Z,9Z,12Z,15Z)/20:4(5Z,8Z,11Z,14Z)); catalysed by 1-Acyl-sn-glycerol-3-phosphate acyltransferase epsilon

## Proteins
Glycerol-3-phosphate dehydrogenase [NAD(+)], cytoplasmic (Gpd1, P13707); Glycerol-3-phosphate dehydrogenase [NAD(+)], cytoplasmic (Gpd1, Q5DTS5); 1-Acyl-sn-glycerol-3-phosphate acyltransferase epsilon (Agpat5, Q9D1E8); 1-acyl-sn-glycerol-3-phosphate acyltransferase epsilon (Agpat5, Q8CGN6); Phosphatidate cytidylyltransferase 2 (Cds2, Q99L43); Phosphatidate cytidylyltransferase 2 (Cds2, Q6NSU1); CDP-diacylglycerol--glycerol-3-phosphate 3-phosphatidyltransferase, mitochondrial (Pgs1, Q8BHF7); CDP-diacylglycerol--glycerol-3-phosphate 3-phosphatidyltransferase, mitochondrial (Pgs1, Q8R4R7); Phosphatidylglycerophosphatase and protein-tyrosine phosphatase 1 (Ptpmt1, Q66GT5); Phosphatidylglycerophosphatase and protein-tyrosine phosphatase 1 (Ptpmt1, Q9D622); Glycerol-3-phosphate acyltransferase; Cardiolipin synthase

## Genes in the diagram
Gpam, Crls1

## Metabolites
Arachidonyl-CoA; CDP-DG(18:0/22:6(4Z,7Z,10Z,13Z,16Z,19Z)); Coenzyme A; Cytidine monophosphate; Cytidine triphosphate; Dihydroxyacetone phosphate; Glycerol 3-phosphate; Hydrogen Ion; LysoPA(18:4(6Z,9Z,12Z,15Z)/0:0); NAD; NADH; PA(18:4(6Z,9Z,12Z,15Z)/20:4(5Z,8Z,11Z,14Z)); PG(16:0/16:0); Phosphate; Pyrophosphate; Stearidonoyl-CoA; Water

## Summary
Cardiolipin (CL) is an important component of the inner mitochondrial membrane where it constitutes about 20% of the total lipid composition. It is essential for the optimal function of numerous enzymes that are involved in mitochondrial energy metabolism (Wikipedia). Cardiolipin biosynthesis occurs mainly in the mitochondria, but there also exists an alternative synthesis route for CDP-diacylglycerol that takes place in the endoplasmic reticulum. This second route may supplement this pathway. All membrane-localized enzymes are coloured dark green in the image. First, dihydroxyacetone phosphate (or glycerone phosphate) from glycolysis is used by the cytosolic enzyme glycerol-3-phosphate dehydrogenase [NAD(+)] to synthesize sn-glycerol 3-phosphate. Second, the mitochondrial outer membrane enzyme glycerol-3-phosphate acyltransferase esterifies an acyl-group to the sn-1 position of sn-glycerol 3-phosphate to form 1-acyl-sn-glycerol 3-phosphate (lysophosphatidic acid or LPA). Third, the enzyme 1-acyl-sn-glycerol-3-phosphate acyltransferase converts LPA into phosphatidic acid (PA or 1,2-diacyl-sn-glycerol 3-phosphate) by esterifying an acyl-group to the sn-2 position of the glycerol backbone. PA is then transferred to the inner mitochondrial membrane to continue cardiolipin synthesis. Fourth, magnesium-dependent phosphatidate cytidylyltransferase catalyzes the conversion of PA into CDP-diacylglycerol. Fifth, CDP-diacylglycerol--glycerol-3-phosphate 3-phosphatidyltransferase synthesizes phosphatidylglycerophosphate (PGP). Sixth, phosphatidylglycerophosphatase and protein-tyrosine phosphatase dephosphorylates PGP to form phosphatidylglycerol (PG). Last, cardiolipin synthase catalyzes the synthesis of cardiolipin by transferring a phosphatidyl group from a second CDP-diacylglycerol to PG. It requires a divalent metal cation cofactor.

## References
PMID 3027100, PMID 3755721, PMID 3015943, PMID 1721057, PMID 16682971, PMID 16141072